Pathway: Fatty acid metabolism - Candidatus Pelagisphaera phototrophica
KEGG pathway ppht01212
Organism: Candidatus Pelagisphaera phototrophica (Prokaryotes > Bacteria > Verrucomicrobiota > Pelagisphaera)
Projected from a reference pathway through KEGG orthologs, so not all of it need apply to this organism.
Class: Pathway map

Fatty acid biosynthesis, elongation (module M00083, complete in this genome)
1. Acetyl-[acyl-carrier protein] + Malonyl-[acyl-carrier protein] => Acetoacetyl-[acp]. Acetyl-[acyl-carrier protein] + Malonyl-[acyl-carrier protein] <=> Acetoacetyl-[acp] + CO2 + Acyl-carrier protein (R04355, EC 2.3.1.179, 2.3.1.41). Catalysed by 3-oxoacyl-[acyl-carrier-protein] synthase I: GA004_14380; 3-oxoacyl-[acyl-carrier-protein] synthase II: fabF (GA004_06420), GA004_10170, GA004_12370.
2. Acetoacetyl-[acp] => (3R)-3-Hydroxybutanoyl-[acyl-carrier protein]. (3R)-3-Hydroxybutanoyl-[acyl-carrier protein] + NADP+ <=> Acetoacetyl-[acp] + NADPH + H+ (R04533, EC 1.1.1.100). Catalysed by 3-oxoacyl-[acyl-carrier protein] reductase: fabG (GA004_06410), GA004_10165.
3. (3R)-3-Hydroxybutanoyl-[acyl-carrier protein] => But-2-enoyl-[acyl-carrier protein]. (3R)-3-Hydroxybutanoyl-[acyl-carrier protein] <=> But-2-enoyl-[acyl-carrier protein] + H2O (R04428, EC 4.2.1.59). Catalysed by 3-hydroxyacyl-[acyl-carrier-protein] dehydratase: GA004_01395, GA004_15455; UDP-3-O-[3-hydroxymyristoyl] N-acetylglucosamine deacetylase / 3-hydroxyacyl-[acyl-carrier-protein] dehydratase: GA004_11760.
4. But-2-enoyl-[acyl-carrier protein] => Butyryl-[acp]. Butyryl-[acp] + NAD+ <=> But-2-enoyl-[acyl-carrier protein] + NADH + H+ (R04429, EC 1.3.1.9). Catalysed by enoyl-[acyl-carrier protein] reductase I: GA004_15450; enoyl-[acyl-carrier protein] reductase / trans-2-enoyl-CoA reductase (NAD+): GA004_17315. Alternatively: Butyryl-[acp] + NADP+ <=> But-2-enoyl-[acyl-carrier protein] + NADPH + H+ (R04430, EC 1.3.1.10). Catalysed by enoyl-[acyl-carrier protein] reductase I: GA004_15450.
5. Butyryl-[acp] + Malonyl-[acyl-carrier protein] => 3-Oxohexanoyl-[acp]. Butyryl-[acp] + Malonyl-[acyl-carrier protein] <=> 3-Oxohexanoyl-[acp] + CO2 + Acyl-carrier protein (R04952, EC 2.3.1.179, 2.3.1.41). Catalysed by 3-oxoacyl-[acyl-carrier-protein] synthase I: GA004_14380; 3-oxoacyl-[acyl-carrier-protein] synthase II: fabF, GA004_10170, GA004_12370.
6. 3-Oxohexanoyl-[acp] => (3R)-3-Hydroxyhexanoyl-[acyl-carrier protein]. (3R)-3-Hydroxyhexanoyl-[acyl-carrier protein] + NADP+ <=> 3-Oxohexanoyl-[acp] + NADPH + H+ (R04953, EC 1.1.1.100). Catalysed by 3-oxoacyl-[acyl-carrier protein] reductase: fabG, GA004_10165.
7. (3R)-3-Hydroxyhexanoyl-[acyl-carrier protein] => trans-Hex-2-enoyl-[acp]. (3R)-3-Hydroxyhexanoyl-[acyl-carrier protein] <=> trans-Hex-2-enoyl-[acp] + H2O (R04954, EC 4.2.1.59). Catalysed by 3-hydroxyacyl-[acyl-carrier-protein] dehydratase: GA004_01395, GA004_15455; UDP-3-O-[3-hydroxymyristoyl] N-acetylglucosamine deacetylase / 3-hydroxyacyl-[acyl-carrier-protein] dehydratase: GA004_11760.
8. trans-Hex-2-enoyl-[acp] => Hexanoyl-[acp]. Hexanoyl-[acp] + NAD+ <=> trans-Hex-2-enoyl-[acp] + NADH + H+ (R04955, EC 1.3.1.9). Catalysed by enoyl-[acyl-carrier protein] reductase I: GA004_15450; enoyl-[acyl-carrier protein] reductase / trans-2-enoyl-CoA reductase (NAD+): GA004_17315. Alternatively: Hexanoyl-[acp] + NADP+ <=> trans-Hex-2-enoyl-[acp] + NADPH + H+ (R04956, EC 1.3.1.10). Catalysed by enoyl-[acyl-carrier protein] reductase I: GA004_15450.
9. Hexanoyl-[acp] + Malonyl-[acyl-carrier protein] => 3-Oxooctanoyl-[acp]. Hexanoyl-[acp] + Malonyl-[acyl-carrier protein] <=> 3-Oxooctanoyl-[acp] + CO2 + Acyl-carrier protein (R04957, EC 2.3.1.179, 2.3.1.41). Catalysed by 3-oxoacyl-[acyl-carrier-protein] synthase I: GA004_14380; 3-oxoacyl-[acyl-carrier-protein] synthase II: fabF, GA004_10170, GA004_12370.
10. 3-Oxooctanoyl-[acp] => (3R)-3-Hydroxyoctanoyl-[acyl-carrier protein]. (3R)-3-Hydroxyoctanoyl-[acyl-carrier protein] + NADP+ <=> 3-Oxooctanoyl-[acp] + NADPH + H+ (R04536, EC 1.1.1.100). Catalysed by 3-oxoacyl-[acyl-carrier protein] reductase: fabG, GA004_10165.
11. (3R)-3-Hydroxyoctanoyl-[acyl-carrier protein] => trans-Oct-2-enoyl-[acp]. (3R)-3-Hydroxyoctanoyl-[acyl-carrier protein] <=> trans-Oct-2-enoyl-[acp] + H2O (R04537, EC 4.2.1.59). Catalysed by 3-hydroxyacyl-[acyl-carrier-protein] dehydratase: GA004_01395, GA004_15455; UDP-3-O-[3-hydroxymyristoyl] N-acetylglucosamine deacetylase / 3-hydroxyacyl-[acyl-carrier-protein] dehydratase: GA004_11760.
12. trans-Oct-2-enoyl-[acp] => Octanoyl-[acp]. Octanoyl-[acp] + NAD+ <=> trans-Oct-2-enoyl-[acp] + NADH + H+ (R04958, EC 1.3.1.9). Catalysed by enoyl-[acyl-carrier protein] reductase I: GA004_15450; enoyl-[acyl-carrier protein] reductase / trans-2-enoyl-CoA reductase (NAD+): GA004_17315. Alternatively: Octanoyl-[acp] + NADP+ <=> trans-Oct-2-enoyl-[acp] + NADPH + H+ (R04959, EC 1.3.1.10). Catalysed by enoyl-[acyl-carrier protein] reductase I: GA004_15450.
13. Octanoyl-[acp] + Malonyl-[acyl-carrier protein] => 3-Oxodecanoyl-[acp]. Octanoyl-[acp] + Malonyl-[acyl-carrier protein] <=> 3-Oxodecanoyl-[acp] + CO2 + Acyl-carrier protein (R04960, EC 2.3.1.179, 2.3.1.41). Catalysed by 3-oxoacyl-[acyl-carrier-protein] synthase I: GA004_14380; 3-oxoacyl-[acyl-carrier-protein] synthase II: fabF, GA004_10170, GA004_12370.
14. 3-Oxodecanoyl-[acp] => (3R)-3-Hydroxydecanoyl-[acyl-carrier protein]. (3R)-3-Hydroxydecanoyl-[acyl-carrier protein] + NADP+ <=> 3-Oxodecanoyl-[acp] + NADPH (R04534, EC 1.1.1.100). Catalysed by 3-oxoacyl-[acyl-carrier protein] reductase: fabG, GA004_10165.
15. (3R)-3-Hydroxydecanoyl-[acyl-carrier protein] => trans-Dec-2-enoyl-[acp]. (3R)-3-Hydroxydecanoyl-[acyl-carrier protein] <=> trans-Dec-2-enoyl-[acp] + H2O (R04535, EC 4.2.1.59). Catalysed by 3-hydroxyacyl-[acyl-carrier-protein] dehydratase: GA004_01395, GA004_15455; UDP-3-O-[3-hydroxymyristoyl] N-acetylglucosamine deacetylase / 3-hydroxyacyl-[acyl-carrier-protein] dehydratase: GA004_11760.
16. trans-Dec-2-enoyl-[acp] => Decanoyl-[acp]. Decanoyl-[acp] + NAD+ <=> trans-Dec-2-enoyl-[acp] + NADH + H+ (R04961, EC 1.3.1.9). Catalysed by enoyl-[acyl-carrier protein] reductase I: GA004_15450; enoyl-[acyl-carrier protein] reductase / trans-2-enoyl-CoA reductase (NAD+): GA004_17315. Alternatively: Decanoyl-[acp] + NADP+ <=> trans-Dec-2-enoyl-[acp] + NADPH + H+ (R04962, EC 1.3.1.10). Catalysed by enoyl-[acyl-carrier protein] reductase I: GA004_15450.
17. Decanoyl-[acp] + Malonyl-[acyl-carrier protein] => 3-Oxododecanoyl-[acp]. Decanoyl-[acp] + Malonyl-[acyl-carrier protein] <=> 3-Oxododecanoyl-[acp] + CO2 + Acyl-carrier protein (R04963, EC 2.3.1.179, 2.3.1.41). Catalysed by 3-oxoacyl-[acyl-carrier-protein] synthase I: GA004_14380; 3-oxoacyl-[acyl-carrier-protein] synthase II: fabF, GA004_10170, GA004_12370.
18. 3-Oxododecanoyl-[acp] => (3R)-3-Hydroxydodecanoyl-[acyl-carrier protein]. (3R)-3-Hydroxydodecanoyl-[acyl-carrier protein] + NADP+ <=> 3-Oxododecanoyl-[acp] + NADPH + H+ (R04964, EC 1.1.1.100). Catalysed by 3-oxoacyl-[acyl-carrier protein] reductase: fabG, GA004_10165.
19. (3R)-3-Hydroxydodecanoyl-[acyl-carrier protein] => trans-Dodec-2-enoyl-[acp]. (3R)-3-Hydroxydodecanoyl-[acyl-carrier protein] <=> trans-Dodec-2-enoyl-[acp] + H2O (R04965, EC 4.2.1.59). Catalysed by 3-hydroxyacyl-[acyl-carrier-protein] dehydratase: GA004_01395, GA004_15455; UDP-3-O-[3-hydroxymyristoyl] N-acetylglucosamine deacetylase / 3-hydroxyacyl-[acyl-carrier-protein] dehydratase: GA004_11760.
20. trans-Dodec-2-enoyl-[acp] => Dodecanoyl-[acyl-carrier protein]. Dodecanoyl-[acyl-carrier protein] + NAD+ <=> trans-Dodec-2-enoyl-[acp] + NADH + H+ (R04724, EC 1.3.1.9). Catalysed by enoyl-[acyl-carrier protein] reductase I: GA004_15450; enoyl-[acyl-carrier protein] reductase / trans-2-enoyl-CoA reductase (NAD+): GA004_17315. Alternatively: Dodecanoyl-[acyl-carrier protein] + NADP+ <=> trans-Dodec-2-enoyl-[acp] + NADPH + H+ (R04725, EC 1.3.1.10). Catalysed by enoyl-[acyl-carrier protein] reductase I: GA004_15450.
21. Dodecanoyl-[acyl-carrier protein] + Malonyl-[acyl-carrier protein] => 3-Oxotetradecanoyl-[acp]. Dodecanoyl-[acyl-carrier protein] + Malonyl-[acyl-carrier protein] <=> 3-Oxotetradecanoyl-[acp] + CO2 + Acyl-carrier protein (R04726, EC 2.3.1.179, 2.3.1.41). Catalysed by 3-oxoacyl-[acyl-carrier-protein] synthase I: GA004_14380; 3-oxoacyl-[acyl-carrier-protein] synthase II: fabF, GA004_10170, GA004_12370.
22. 3-Oxotetradecanoyl-[acp] => (3R)-3-Hydroxytetradecanoyl-[acyl-carrier protein]. (3R)-3-Hydroxytetradecanoyl-[acyl-carrier protein] + NADP+ <=> 3-Oxotetradecanoyl-[acp] + NADPH + H+ (R04566, EC 1.1.1.100). Catalysed by 3-oxoacyl-[acyl-carrier protein] reductase: fabG, GA004_10165.
23. (3R)-3-Hydroxytetradecanoyl-[acyl-carrier protein] => trans-Tetradec-2-enoyl-[acp]. (3R)-3-Hydroxytetradecanoyl-[acyl-carrier protein] <=> trans-Tetradec-2-enoyl-[acp] + H2O (R04568, EC 4.2.1.59). Catalysed by 3-hydroxyacyl-[acyl-carrier-protein] dehydratase: GA004_01395, GA004_15455; UDP-3-O-[3-hydroxymyristoyl] N-acetylglucosamine deacetylase / 3-hydroxyacyl-[acyl-carrier-protein] dehydratase: GA004_11760.
24. trans-Tetradec-2-enoyl-[acp] => Tetradecanoyl-[acp]. Tetradecanoyl-[acp] + NAD+ <=> trans-Tetradec-2-enoyl-[acp] + NADH + H+ (R04966, EC 1.3.1.9). Catalysed by enoyl-[acyl-carrier protein] reductase I: GA004_15450; enoyl-[acyl-carrier protein] reductase / trans-2-enoyl-CoA reductase (NAD+): GA004_17315. Alternatively: Tetradecanoyl-[acp] + NADP+ <=> trans-Tetradec-2-enoyl-[acp] + NADPH + H+ (R04967, EC 1.3.1.10). Catalysed by enoyl-[acyl-carrier protein] reductase I: GA004_15450.
25. Tetradecanoyl-[acp] + Malonyl-[acyl-carrier protein] => 3-Oxohexadecanoyl-[acp]. Tetradecanoyl-[acp] + Malonyl-[acyl-carrier protein] <=> 3-Oxohexadecanoyl-[acp] + CO2 + Acyl-carrier protein (R04968, EC 2.3.1.179, 2.3.1.41). Catalysed by 3-oxoacyl-[acyl-carrier-protein] synthase I: GA004_14380; 3-oxoacyl-[acyl-carrier-protein] synthase II: fabF, GA004_10170, GA004_12370.
26. 3-Oxohexadecanoyl-[acp] => (3R)-3-Hydroxypalmitoyl-[acyl-carrier protein]. (3R)-3-Hydroxypalmitoyl-[acyl-carrier protein] + NADP+ <=> 3-Oxohexadecanoyl-[acp] + NADPH + H+ (R04543, EC 1.1.1.100). Catalysed by 3-oxoacyl-[acyl-carrier protein] reductase: fabG, GA004_10165.
27. (3R)-3-Hydroxypalmitoyl-[acyl-carrier protein] => trans-Hexadec-2-enoyl-[acp]. (3R)-3-Hydroxypalmitoyl-[acyl-carrier protein] <=> trans-Hexadec-2-enoyl-[acp] + H2O (R04544, EC 4.2.1.59). Catalysed by 3-hydroxyacyl-[acyl-carrier-protein] dehydratase: GA004_01395, GA004_15455; UDP-3-O-[3-hydroxymyristoyl] N-acetylglucosamine deacetylase / 3-hydroxyacyl-[acyl-carrier-protein] dehydratase: GA004_11760.
28. trans-Hexadec-2-enoyl-[acp] => Hexadecanoyl-[acp]. Hexadecanoyl-[acp] + NAD+ <=> trans-Hexadec-2-enoyl-[acp] + NADH + H+ (R04969, EC 1.3.1.9). Catalysed by enoyl-[acyl-carrier protein] reductase I: GA004_15450; enoyl-[acyl-carrier protein] reductase / trans-2-enoyl-CoA reductase (NAD+): GA004_17315. Alternatively: Hexadecanoyl-[acp] + NADP+ <=> trans-Hexadec-2-enoyl-[acp] + NADPH + H+ (R04970, EC 1.3.1.10). Catalysed by enoyl-[acyl-carrier protein] reductase I: GA004_15450.

Fatty acid biosynthesis, initiation (module M00082, complete in this genome)
1. Acetyl-CoA => Malonyl-CoA. ATP + Acetyl-CoA + HCO3- <=> ADP + Orthophosphate + Malonyl-CoA (R00742, EC 6.4.1.2). Catalysed by acetyl-CoA carboxylase, biotin carboxylase subunit: accC (GA004_17875); acetyl-CoA carboxylase carboxyl transferase subunit alpha: GA004_08970; acetyl-CoA carboxylase carboxyl transferase subunit beta: accD (GA004_08315); acetyl-CoA carboxylase biotin carboxyl carrier protein: accB (GA004_17870).
2. Malonyl-CoA => Malonyl-[acyl-carrier protein]. Malonyl-CoA + Acyl-carrier protein <=> CoA + Malonyl-[acyl-carrier protein] (R01626, EC 2.3.1.39). Catalysed by [acyl-carrier-protein] S-malonyltransferase: fabD (GA004_14700).
3. From the substrate of step 1: Acetyl-CoA => Acetyl-[acyl-carrier protein]. Reaction R01624. No gene is listed for this step.
4. Acetyl-[acyl-carrier protein] + Malonyl-[acyl-carrier protein] => Acetoacetyl-[acp]. Reaction R04355 (GA004_14380, fabF, GA004_10170, GA004_12370), as in step 1 of module M00083.
- Alternative to steps 3-4: Acetyl-CoA + Malonyl-[acyl-carrier protein] => Acetoacetyl-[acp]. Acetyl-CoA + Malonyl-[acyl-carrier protein] <=> Acetoacetyl-[acp] + CoA + CO2 (R10707, EC 2.3.1.180). Catalysed by 3-oxoacyl-[acyl-carrier-protein] synthase III: GA004_00060, GA004_14540.

Further reactions
- Hexadecanoic acid => Palmitoyl-CoA. ATP + Hexadecanoic acid + CoA <=> AMP + Palmitoyl-CoA + Diphosphate (R01280, EC 6.2.1.3). Catalysed by long-chain-fatty-acid---CoA ligase: GA004_00605.
- Hexadecanoyl-[acp] => 3-Oxostearoyl-[acp]. Hexadecanoyl-[acp] + Malonyl-[acyl-carrier protein] <=> 3-Oxostearoyl-[acp] + Acyl-carrier protein + CO2 (R07762, EC 2.3.1.179, 2.3.1.41). Catalysed by 3-oxoacyl-[acyl-carrier-protein] synthase I: GA004_14380; 3-oxoacyl-[acyl-carrier-protein] synthase II: fabF, GA004_10170, GA004_12370.
- 3-Oxostearoyl-[acp] => (3R)-3-Hydroxyoctadecanoyl-[acyl-carrier protein]. 3-Oxostearoyl-[acp] + NADPH + H+ <=> (3R)-3-Hydroxyoctadecanoyl-[acyl-carrier protein] + NADP+ (R07763, EC 1.1.1.100). Catalysed by 3-oxoacyl-[acyl-carrier protein] reductase: fabG, GA004_10165.
- (3R)-3-Hydroxyoctadecanoyl-[acyl-carrier protein] => (2E)-Octadecenoyl-[acp]. (3R)-3-Hydroxyoctadecanoyl-[acyl-carrier protein] <=> (2E)-Octadecenoyl-[acp] + H2O (R07764, EC 2.3.1.-, 4.2.1.-). Catalysed by 3-hydroxyacyl-[acyl-carrier-protein] dehydratase: GA004_01395, GA004_15455.
- (2E)-Octadecenoyl-[acp] => Octadecanoyl-[acyl-carrier protein]. (2E)-Octadecenoyl-[acp] + NADH + H+ <=> Octadecanoyl-[acyl-carrier protein] + NAD+ (R07765, EC 1.3.1.9). Catalysed by enoyl-[acyl-carrier protein] reductase I: GA004_15450.
- Links Stearoyl-CoA and Oleoyl-CoA. Stearoyl-CoA + 2 Ferrocytochrome b5 + Oxygen + 2 H+ <=> Oleoyl-CoA + 2 Ferricytochrome b5 + 2 H2O (R02222, EC 1.14.19.1). Catalysed by stearoyl-CoA desaturase (Delta-9 desaturase): GA004_10190, GA004_17660.
- Malonate => Malonyl-CoA. ATP + Malonate + CoA <=> AMP + Diphosphate + Malonyl-CoA (R12300, EC 6.2.1.76, 6.2.1.-). Catalysed by malonyl-CoA/methylmalonyl-CoA synthetase: GA004_17065.

Modules complete in this genome
- beta-Oxidation, acyl-CoA synthesis (M00086)
- Fatty acid biosynthesis, initiation (M00082)
- Fatty acid biosynthesis, elongation (M00083)

Related pathways
- Citrate cycle (TCA cycle)
